One subsystem of SRR9222209.asm1 (Gibbons-Lab/2021_microbiome_course_data), a genome-scale metabolic model of an organism or community that the file does not name: 6 reactions and 2 genes.
The model file names no subsystems; reactions are grouped by the subsystem or pathway that their identifiers have in BiGG, VMH, KEGG or MetaCyc, so a group may be only a fragment of its pathway.

- CoA + H2O -> 2 H+ + Pantetheine 4'-phosphate + Adenosine 3',5'-bisphosphate in the cytosol. Acyl Carrier Protein Synthase (EC 3.6.1.-), no gene assigned. KEGG R10747; MetaNetX MNXR95402.
- Adenosyl-cobyric acid + 1-Aminopropan-2-ol + ATP -> Adenosyl cobinamide + ADP + H+ + Phosphate in the cytosol. Adenosylcobinamide-phosphate synthase (EC 6.3.1.10), encoded by k141_75_31 or (k141_35_20 and k141_75_31). KEGG R07302; MetaNetX MNXR95438.
- Adenosyl-cobyric acid + D-1-Aminopropan-2-ol O-phosphate + ATP -> Adenosyl cobinamide phosphate + ADP + H+ + Phosphate in the cytosol. Adenosylcobinamide-phosphate synthase (EC 6.3.1.10), encoded by k141_75_31 or (k141_35_20 and k141_75_31). Rhea 21896, 21897; KEGG R06529; MetaNetX MNXR95439.
- 4-Amino-5-hydroxymethyl-2-methylpyrimidine + CTP -> 4-Amino-2-methyl-5-phosphomethylpyrimidine + CDP + H+ in the cytosol. Hydroxymethylpyrimidine kinase (CTP), no gene assigned. MetaNetX MNXR143165.
- 5-amino-1-(5-phospho-D-ribosyl)imidazole -> 5-hydroxybenzimidazole + Formate + Ammonium + Phosphate in the cytosol. 5-hydroxybenzimidazole synthase, no gene assigned. MetaNetX MNXR95077.
- 5-hydroxybenzimidazole + 2 S-Adenosyl-L-methionine + NADPH -> 2 S-Adenosyl-L-homocysteine + 5,6-Dimethylbenzimidazole + H2O + H+ + NADP+ in the cytosol. 5-hydroxybenzimidazole methyltransferase, no gene assigned. MetaNetX MNXR95075.

Subsystem: Vitamins and Cofactor Biosynthesis